A KEGG organism pathway
Organism: Fusobacterium nucleatum subsp. nucleatum ATCC 25586 (Prokaryotes > Bacteria > Fusobacteriota > Fusobacterium)
Derived from the reference map by orthology, which does not show that the pathway is active here.

Reactions
- Links 2-Oxoglutarate + L-Phenylalanine and L-Glutamate + Phenylpyruvate. L-Phenylalanine + 2-Oxoglutarate <=> Phenylpyruvate + L-Glutamate (R00694, EC 2.6.1.1). Catalysed by aspartate aminotransferase: FN1152.
- Links 2-Oxoglutarate + L-Tyrosine and L-Glutamate + 3-(4-Hydroxyphenyl)pyruvate. L-Tyrosine + 2-Oxoglutarate <=> 3-(4-Hydroxyphenyl)pyruvate + L-Glutamate (R00734, EC 2.6.1.1). Catalysed by aspartate aminotransferase: FN1152.
- Pyruvate => Acetyl-CoA. 2 Reduced ferredoxin + Acetyl-CoA + CO2 + 2 H+ <=> 2 Oxidized ferredoxin + Pyruvate + CoA (R01196, EC 1.2.7.1). Catalysed by pyruvate-ferredoxin/flavodoxin oxidoreductase: FN1170, FN1421.
- Pyruvate => Acetyl-CoA. Pyruvate + CoA + Oxidized flavodoxin <=> Acetyl-CoA + CO2 + Reduced flavodoxin (R10866, EC 1.2.8.1). Catalysed by pyruvate-ferredoxin/flavodoxin oxidoreductase: FN1170, FN1421.
- Oxaloacetate <=> L-Aspartate. L-Aspartate + 2-Oxoglutarate <=> Oxaloacetate + L-Glutamate (R00355, EC 2.6.1.1). Catalysed by aspartate aminotransferase: FN1152.

Name of this pathway: 2-Oxocarboxylic acid metabolism - Fusobacterium nucleatum subsp. nucleatum ATCC 25586
KEGG pathway fnu01210
Class: Pathway map

Modules complete in this genome
- Pyruvate oxidation, pyruvate => acetyl-CoA (M00307)
